One subsystem of blankName (saracardoso/Metabolic_Models), a genome-scale metabolic model of Homo sapiens: 16 reactions and 9 genes.

1. MAR01535, EC 1.3.1.72
   H+ + lanosterol + NADPH => 24,25-dihydrolanosterol + NADP+  (cytosol)
   Genes: DHCR24 Closed in the default model.

2. MAR01536, EC 1.14.13.70
   24,25-dihydrolanosterol + H+ + NADPH + O2 => 4,4-dimethyl-14alpha-hydroxymethyl-5alpha-cholesta-8-en-3beta-ol + H2O + NADP+  (cytosol)
   Genes: CYP51A1

3. MAR01538, EC 1.14.13.70
   4,4-dimethyl-14alpha-hydroxymethyl-5alpha-cholesta-8-en-3beta-ol + H+ + NADPH + O2 => 4,4-dimethyl-14alpha-formyl-5alpha-cholesta-8-en-3beta-ol + 2 H2O + NADP+  (cytosol)
   Genes: CYP51A1

4. MAR01539, EC 1.14.13.70
   4,4-dimethyl-14alpha-formyl-5alpha-cholesta-8-en-3beta-ol + NADPH + O2 => 4,4-dimethyl-5alpha-cholesta-8,14-dien-3-beta-ol + formate + H2O + NADP+  (cytosol)
   Genes: CYP51A1

5. MAR01540, EC 1.3.1.70
   4,4-dimethyl-5alpha-cholesta-8,14-dien-3-beta-ol + H+ + NADPH => 4,4-dimethyl-5alpha-cholesta-8-en-3-beta-ol + NADP+  (cytosol)
   Genes: LBR or TM7SF2
   Evidence: PMID 11111101

6. MAR01543, EC 1.14.13.72
   4,4-dimethyl-5alpha-cholesta-8-en-3-beta-ol + H+ + NADPH + O2 => 4alpha-hydroxymethyl-4beta-methyl-5alpha-cholesta-8-en-3beta-ol + H2O + NADP+  (cytosol)
   Genes: MSMO1 or FAXDC2 Closed in the default model.

7. MAR01544, EC 1.14.13.72
   4alpha-hydroxymethyl-4beta-methyl-5alpha-cholesta-8-en-3beta-ol + H+ + NADPH + O2 => 4alpha-formyl-4beta-methyl-5alpha-cholesta-8-en-3beta-ol + 2 H2O + NADP+  (cytosol)
   Genes: MSMO1 or FAXDC2 Closed in the default model.

8. MAR01545, EC 1.14.13.72
   4alpha-formyl-4beta-methyl-5alpha-cholesta-8-en-3beta-ol + H+ + NADPH + O2 => 4alpha-carboxy-4beta-methyl-5alpha-cholesta-8-en-3beta-ol + H2O + NADP+  (cytosol)
   Genes: MSMO1 or FAXDC2 Closed in the default model.

9. MAR01546, EC 1.1.1.170
   4alpha-carboxy-4beta-methyl-5alpha-cholesta-8-en-3beta-ol + NADP+ => 4alpha-methyl-5alpha-cholesta-8-en-3-one + CO2 + H+ + NADPH  (cytosol)
   Genes: NSDHL Closed in the default model.

10. MAR01547, EC 1.1.1.270
   4alpha-methyl-5alpha-cholesta-8-en-3-one + H+ + NADPH => 4alpha-methyl-cholesta-8-enol + NADP+  (cytosol)
   Genes: HSD17B7 Closed in the default model.

11. MAR01548, EC 1.14.13.72
   4alpha-methyl-cholesta-8-enol + H+ + NADPH + O2 => 4alpha-hydroxymethyl-5alpha-cholesta-8-en-3beta-ol + H2O + NADP+  (cytosol)
   Genes: MSMO1 or FAXDC2 Closed in the default model.

12. MAR01549, EC 1.14.13.72
   4alpha-hydroxymethyl-5alpha-cholesta-8-en-3beta-ol + H+ + NADPH + O2 => 4alpha-formyl-5alpha-cholesta-8-en-3beta-ol + 2 H2O + NADP+  (cytosol)
   Genes: MSMO1 or FAXDC2 Closed in the default model.

13. MAR01550, EC 1.14.13.72
   4alpha-formyl-5alpha-cholesta-8-en-3beta-ol + H+ + NADPH + O2 => 4alpha-carboxy-5alpha-cholesta-8-en-3beta-ol + H2O + NADP+  (cytosol)
   Genes: MSMO1 or FAXDC2 Closed in the default model.

14. MAR01551, EC 1.1.1.170
   4alpha-carboxy-5alpha-cholesta-8-en-3beta-ol + NADP+ => 5alpha-cholesta-8-en-3-one + CO2 + H+ + NADPH  (cytosol)
   Genes: NSDHL Closed in the default model.

15. MAR01552, EC 1.1.1.270
   5alpha-cholesta-8-en-3-one + H+ + NADPH => cholestenol + NADP+  (cytosol)
   Genes: HSD17B7 Closed in the default model.

16. MAR01553, EC 5.3.3.5
   cholestenol => lathosterol  (cytosol)
   Genes: EBP
   Evidence: PMID 11111101, 12133002, 4475632, 5810070

Subsystem: Cholesterol biosynthesis 3 (Kandustch-Russell pathway)